Clostridium beijerincki beijerinckii NCIMB 8052 SEED model (ModelSEED/ProjectNotebooks): Inositol catabolism
Organism: an organism or community that the file does not name
6 reactions and 7 genes.

- NAD + L-Inositol <=> NADH + H+ + 2-Inosose in the cytosol. myo-Inositol:NAD+ 2-oxidoreductase (EC 1.1.1.18), encoded by (peg.4466) or (peg.4537).
- 2-Inosose => H2O + DKDI in the cytosol. 2,4,6/3,5-Pentahydroxycyclohexanone hydro-lyase (EC 4.2.1.44), encoded by peg.4465.
- H2O + DKDI => H+ + 5-Deoxy glucuronic acid in the cytosol. rxn12147 (EC 3.7.1.-, 3.7.1.22), encoded by peg.4467.
- 5-Deoxy glucuronic acid <=> DKH in the cytosol. rxn12146 (EC 5.3.1.-), encoded by peg.4468.
- ATP + DKH <=> ADP + DKHP in the cytosol. ATP:5-dehydro-2-deoxy-D-gluconate 6-phosphotransferase (EC 2.7.1.92), encoded by peg.4468 and peg.4469.
- DKHP <=> Glycerone-phosphate + 3-Oxopropanoate in the cytosol. 5-Dehydro-2-deoxy-D-glyconate-6-phosphate (EC 4.1.2.29), encoded by peg.4470.